39485.0 (lanl/friendlyNets): superpathway of chorismate metabolism
Organism: Lachnospira eligens
3 reactions and 1 gene.
The model file names no subsystems; reactions are grouped by the subsystem or pathway that their identifiers have in BiGG, VMH, KEGG or MetaCyc, so a group may be only a fragment of its pathway.

1. GTP 7,8-8,9-dihydrolase, EC 3.5.4.16
   H2O + GTP => Formate + H+ + 7,8-Dihydroneopterin 3'-triphosphate  (cytosol)
   Genes: UEA96796.1

2. 1,4-dihydroxy-2-naphthoate octaprenyltransferase, EC 2.5.1.74
   1-4-Dihydroxy-2-naphthoate + Farnesylfarnesylgeraniol => 2-Demethylmenaquinol 8 + CO2 + PPi  (cytosol)

3. S-adenosylmethione:2-demthylmenaquinole methyltransferase (menaquinone 8), EC 2.1.1.163
   S-Adenosyl-L-methionine + 2-Demethylmenaquinol 8 => S-Adenosyl-homocysteine + H+ + Menaquinol 8  (cytosol)